# Cardiolipin Biosynthesis CL(i-12:0/a-25:0/i-21:0/i-19:0)[rac] (SMP0427119)

Organism: Mus musculus
Category: Metabolite Pathway / Metabolic

## Summary
Cardiolipin (CL) is an important component of the inner mitochondrial membrane where it constitutes about 20% of the total lipid composition. It is essential for the optimal function of numerous enzymes that are involved in mitochondrial energy metabolism (Wikipedia). Cardiolipin biosynthesis occurs mainly in the mitochondria, but there also exists an alternative synthesis route for CDP-diacylglycerol that takes place in the endoplasmic reticulum. This second route may supplement this pathway. All membrane-localized enzymes are coloured dark green in the image. First, dihydroxyacetone phosphate (or glycerone phosphate) from glycolysis is used by the cytosolic enzyme glycerol-3-phosphate dehydrogenase [NAD(+)] to synthesize sn-glycerol 3-phosphate. Second, the mitochondrial outer membrane enzyme glycerol-3-phosphate acyltransferase esterifies an acyl-group to the sn-1 position of sn-glycerol 3-phosphate to form 1-acyl-sn-glycerol 3-phosphate (lysophosphatidic acid or LPA). Third, the enzyme 1-acyl-sn-glycerol-3-phosphate acyltransferase converts LPA into phosphatidic acid (PA or 1,2-diacyl-sn-glycerol 3-phosphate) by esterifying an acyl-group to the sn-2 position of the glycerol backbone. PA is then transferred to the inner mitochondrial membrane to continue cardiolipin synthesis. Fourth, magnesium-dependent phosphatidate cytidylyltransferase catalyzes the conversion of PA into CDP-diacylglycerol. Fifth, CDP-diacylglycerol--glycerol-3-phosphate 3-phosphatidyltransferase synthesizes phosphatidylglycerophosphate (PGP). Sixth, phosphatidylglycerophosphatase and protein-tyrosine phosphatase dephosphorylates PGP to form phosphatidylglycerol (PG). Last, cardiolipin synthase catalyzes the synthesis of cardiolipin by transferring a phosphatidyl group from a second CDP-diacylglycerol to PG. It requires a divalent metal cation cofactor.

## Proteins
Glycerol-3-phosphate dehydrogenase [NAD(+)], cytoplasmic (Gpd1, P13707); Glycerol-3-phosphate dehydrogenase [NAD(+)], cytoplasmic (Gpd1, Q5DTS5); 1-Acyl-sn-glycerol-3-phosphate acyltransferase epsilon (Agpat5, Q9D1E8); 1-acyl-sn-glycerol-3-phosphate acyltransferase epsilon (Agpat5, Q8CGN6); Phosphatidate cytidylyltransferase 2 (Cds2, Q99L43); Phosphatidate cytidylyltransferase 2 (Cds2, Q6NSU1); CDP-diacylglycerol--glycerol-3-phosphate 3-phosphatidyltransferase, mitochondrial (Pgs1, Q8BHF7); CDP-diacylglycerol--glycerol-3-phosphate 3-phosphatidyltransferase, mitochondrial (Pgs1, Q8R4R7); Phosphatidylglycerophosphatase and protein-tyrosine phosphatase 1 (Ptpmt1, Q66GT5); Phosphatidylglycerophosphatase and protein-tyrosine phosphatase 1 (Ptpmt1, Q9D622); Glycerol-3-phosphate acyltransferase; Cardiolipin synthase

## Genes in the diagram
Gpam, Crls1

## Metabolites
Anteisopentacosanoyl-CoA; CDP-DG(i-12:0/a-25:0); CDP-DG(i-21:0/i-19:0); Coenzyme A; Cytidine monophosphate; Cytidine triphosphate; Dihydroxyacetone phosphate; Glycerol 3-phosphate; Hydrogen Ion; Isododecanoyl-CoA; LysoPA(i-12:0/0:0); NAD; NADH; PA(i-12:0/a-25:0); PG(16:0/16:0); PGP(i-12:0/a-25:0); Phosphate; Pyrophosphate; Water

## Reactions among these elements
1. Dihydroxyacetone phosphate + NADH => Glycerol 3-phosphate + NAD; enzyme: Glycerol-3-phosphate dehydrogenase [NAD(+)], cytoplasmic (Gpd1)
2. Isododecanoyl-CoA + Glycerol 3-phosphate => Coenzyme A + LysoPA(i-12:0/0:0); enzyme: Glycerol-3-phosphate acyltransferase
3. LysoPA(i-12:0/0:0) + Anteisopentacosanoyl-CoA => PA(i-12:0/a-25:0) + Coenzyme A; enzyme: 1-Acyl-sn-glycerol-3-phosphate acyltransferase epsilon
4. Cytidine triphosphate + PA(i-12:0/a-25:0) => Pyrophosphate + CDP-DG(i-12:0/a-25:0); enzyme: Phosphatidate cytidylyltransferase 2
5. CDP-DG(i-12:0/a-25:0) + Glycerol 3-phosphate => PGP(i-12:0/a-25:0) + Cytidine monophosphate; enzyme: CDP-diacylglycerol--glycerol-3-phosphate 3-phosphatidyltransferase, mitochondrial

## References
PMID 3027100, PMID 3755721, PMID 3015943, PMID 1721057, PMID 16682971, PMID 16141072